# Metabolic pathways - Neisseria meningitidis alpha710 (serogroup B) (part 5 of 6)
KEGG pathway nmp01100
Organism: Neisseria meningitidis alpha710 (serogroup B) (Prokaryotes > Bacteria > Betaproteobacteria > Neisseria)
The steps and any description are KEGG's general ones. This genome's genes are matched to them by orthology.

[Further reactions]
* UDP-N-acetyl-alpha-D-glucosamine <=> UDP-2-acetamido-4-dehydro-2,6-dideoxyglucose. UDP-N-acetyl-alpha-D-glucosamine <=> UDP-2-acetamido-4-dehydro-2,6-dideoxyglucose + H2O (R10266, EC 4.2.1.135). Catalysed by UDP-N-acetylglucosamine 4,6-dehydratase: NMBB_2079.
* L-Threonine <=> 2-Oxobutanoate. L-Threonine <=> 2-Oxobutanoate + Ammonia (R00996, EC 4.3.1.19). Catalysed by threonine dehydratase: NMBB_0981.
* 7,8-Dihydroneopterin 3'-triphosphate <=> 6-Pyruvoyltetrahydropterin. 7,8-Dihydroneopterin 3'-triphosphate <=> 6-Pyruvoyltetrahydropterin + Triphosphate (R04286, EC 4.2.3.12). Catalysed by 6-pyruvoyltetrahydropterin/6-carboxytetrahydropterin synthase: NMBB_0566.
* N-Acetyl-D-mannosamine 6-phosphate <=> N-Acetylneuraminate 9-phosphate. N-Acetylneuraminate 9-phosphate + Orthophosphate <=> N-Acetyl-D-mannosamine 6-phosphate + Phosphoenolpyruvate + H2O (R04435, EC 2.5.1.56). Catalysed by N-acetylneuraminate synthase: siaC.
* Ammonia <=> L-Glutamine. ATP + L-Glutamate + Ammonia <=> ADP + Orthophosphate + L-Glutamine (R00253, EC 6.3.1.2). Catalysed by glutamine synthetase: NMBB_0403.
* Reduced FMN <=> FMN. Reduced FMN + NAD+ <=> FMN + NADH + H+ (R05705, EC 1.5.1.36). Catalysed by flavin reductase (NADH): NMBB_2105.
* 1-Dephospho-KDO2-lipid A <=> 1-PEtN-KDO2-lipid A. Phosphatidylethanolamine + 1-Dephospho-KDO2-lipid A <=> Diacylglycerol + 1-PEtN-KDO2-lipid A (R12202, EC 2.7.8.43). Catalysed by lipid A ethanolaminephosphotransferase: NMBB_1869.
* L-Serine <=> Pyruvate. L-Serine <=> Pyruvate + Ammonia (R00220, EC 4.3.1.17, 4.3.1.19). Catalysed by L-serine dehydratase: NMBB_0224; threonine dehydratase: NMBB_0981.
* 8-Amino-7-(carboxyamino)nonanoate <=> Dethiobiotin. 8-Amino-7-(carboxyamino)nonanoate + ATP <=> Dethiobiotin + ADP + Orthophosphate (R12934, EC 6.3.3.3). Catalysed by dethiobiotin synthetase: NMBB_0829.
* CDP-4-dehydro-6-deoxy-D-glucose <=> CDP-4-dehydro-3,6-dideoxy-D-glucose. CDP-4-dehydro-3,6-dideoxy-D-glucose + NAD+ + H2O <=> CDP-4-dehydro-6-deoxy-D-glucose + NADH + H+ (R03391, EC 1.17.1.1). Catalysed by CDP-4-dehydro-6-deoxyglucose reductase, E3: NMBB_1504.
* CDP-4-dehydro-6-deoxy-D-glucose <=> CDP-4-dehydro-3,6-dideoxy-D-glucose. CDP-4-dehydro-3,6-dideoxy-D-glucose + NADP+ + H2O <=> CDP-4-dehydro-6-deoxy-D-glucose + NADPH + H+ (R03392, EC 1.17.1.1). Catalysed by CDP-4-dehydro-6-deoxyglucose reductase, E3: NMBB_1504.
* S-Adenosyl-L-methionine <=> S-Adenosyl-L-homocysteine. S-Adenosyl-L-methionine + DNA cytosine <=> S-Adenosyl-L-homocysteine + 5-Methylcytosine in DNA (R04858, EC 2.1.1.37). Catalysed by DNA (cytosine-5)-methyltransferase 1: NMBB_0821, nmgII1 (NMBB_0927), dcm (NMBB_1112), nmgII3 (NMBB_1418), NMBB_1828.
* 1D-myo-Inositol 3-phosphate <=> myo-Inositol. 1D-myo-Inositol 3-phosphate + H2O <=> myo-Inositol + Orthophosphate (R01187, EC 3.1.3.25). Catalysed by myo-inositol-1(or 4)-monophosphatase: suhB (NMBB_1491), NMBB_2196.
* gamma-L-Glutamylputrescine <=> gamma-Glutamyl-gamma-aminobutyraldehyde. gamma-L-Glutamylputrescine + H2O + Oxygen <=> gamma-Glutamyl-gamma-aminobutyraldehyde + Ammonia + Hydrogen peroxide (R07415, EC 1.4.3.-). Catalysed by gamma-glutamylputrescine oxidase: NMBB_0680.
* (S)-Malate <=> Pyruvate + CO2. (S)-Malate + NADP+ <=> Pyruvate + CO2 + NADPH + H+ (R00216, EC 1.1.1.40). Catalysed by malate dehydrogenase (oxaloacetate-decarboxylating)(NADP+): NMBB_0750.
* 1-Acyl-sn-glycerol 3-phosphate <=> Phosphatidate. Phosphatidate + CoA <=> 1-Acyl-sn-glycerol 3-phosphate + Acyl-CoA (R02241, EC 2.3.1.51). Catalysed by 1-acyl-sn-glycerol-3-phosphate acyltransferase: plsC (NMBB_1424), NMBB_2330.
* (S)-1-Pyrroline-5-carboxylate <=> L-Proline. L-Proline + NAD+ <=> (S)-1-Pyrroline-5-carboxylate + NADH + H+ (R01248, EC 1.5.1.2). Catalysed by pyrroline-5-carboxylate reductase: proC.
* Succinate semialdehyde <=> Succinate. Succinate semialdehyde + NAD+ + H2O <=> Succinate + NADH + H+ (R00713, EC 1.2.1.16, 1.2.1.24). Catalysed by succinate-semialdehyde dehydrogenase / glutarate-semialdehyde dehydrogenase: NMBB_1056; succinate-semialdehyde dehydrogenase: NMBB_1497.
* Succinate semialdehyde <=> Succinate. Succinate semialdehyde + NADP+ + H2O <=> Succinate + NADPH + H+ (R00714, EC 1.2.1.16, 1.2.1.79). Catalysed by succinate-semialdehyde dehydrogenase / glutarate-semialdehyde dehydrogenase: NMBB_1056; succinate-semialdehyde dehydrogenase: NMBB_1497.
* Prephenate <=> L-Arogenate. Oxaloacetate + L-Arogenate <=> L-Aspartate + Prephenate (R01731, EC 2.6.1.57). Catalysed by aromatic-amino-acid transaminase: NMBB_1930.
* L-Arogenate <=> L-Phenylalanine. L-Arogenate <=> L-Phenylalanine + H2O + CO2 (R00691, EC 4.2.1.51). Catalysed by chorismate mutase / prephenate dehydratase: NMBB_0494.
* D-Glucose 1-phosphate <=> D-Glucose 6-phosphate (R08639, EC 5.4.2.2). Catalysed by phosphomannomutase / phosphoglucomutase: NMBB_0894.
* Hexadecanoic acid <=> Palmitoyl-CoA. ATP + Hexadecanoic acid + CoA <=> AMP + Palmitoyl-CoA + Diphosphate (R01280, EC 6.2.1.3). Catalysed by long-chain-fatty-acid---CoA ligase: fadD-1 (NMBB_1402), NMBB_1779.
* Ubiquinone + NADH + H+ => Ubiquinol + NAD+. Ubiquinone + NADH + H+ + 4 H+ <=> Ubiquinol + NAD+ + 4 H+ (R11945, EC 7.1.1.2). Catalysed by NADH-quinone oxidoreductase subunit A: NMBB_0266; NADH-quinone oxidoreductase subunit B: NMBB_0267; NADH-quinone oxidoreductase subunit C: NMBB_0268; NADH-quinone oxidoreductase subunit D: NMBB_0269; NADH-quinone oxidoreductase subunit E: NMBB_0270; NADH-quinone oxidoreductase subunit F: NMBB_0271; NADH-quinone oxidoreductase subunit G: NMBB_0272; NADH-quinone oxidoreductase subunit H: NMBB_0273; NADH-quinone oxidoreductase subunit I: NMBB_0274; NADH-quinone oxidoreductase subunit J: NMBB_0275; NADH-quinone oxidoreductase subunit K: NMBB_0276; NADH-quinone oxidoreductase subunit L: NMBB_0279; NADH-quinone oxidoreductase subunit M: NMBB_0280; NADH-quinone oxidoreductase subunit N: NMBB_0281.
* D-Ribose 5-phosphate <=> 5-Phospho-alpha-D-ribose 1-diphosphate. ATP + D-Ribose 5-phosphate <=> AMP + 5-Phospho-alpha-D-ribose 1-diphosphate (R01049, EC 2.7.6.1). Catalysed by ribose-phosphate pyrophosphokinase: NMBB_0977.
* 2-Oxoadipate <=> Glutaryl-CoA. 2-Oxoadipate + CoA + NAD+ <=> Glutaryl-CoA + CO2 + NADH + H+ (R01933, EC 1.2.1.-). Catalysed by dihydrolipoyl dehydrogenase: NMBB_1485, NMBB_1673, NMBB_1683; 2-oxoglutarate dehydrogenase E2 component (dihydrolipoamide succinyltransferase): NMBB_1674.
* Malonyl-[acyl-carrier protein] + Hexadecanoyl-[acp] <=> 3-Oxostearoyl-[acp]. Hexadecanoyl-[acp] + Malonyl-[acyl-carrier protein] <=> 3-Oxostearoyl-[acp] + Acyl-carrier protein + CO2 (R07762, EC 2.3.1.179). Catalysed by 3-oxoacyl-[acyl-carrier-protein] synthase II: NMBB_0240, NMBB_1955.
* 3-Oxostearoyl-[acp] <=> (3R)-3-Hydroxyoctadecanoyl-[acyl-carrier protein]. 3-Oxostearoyl-[acp] + NADPH + H+ <=> (3R)-3-Hydroxyoctadecanoyl-[acyl-carrier protein] + NADP+ (R07763, EC 1.1.1.100). Catalysed by 3-oxoacyl-[acyl-carrier protein] reductase: NMBB_2191.
* (3R)-3-Hydroxyoctadecanoyl-[acyl-carrier protein] <=> (2E)-Octadecenoyl-[acp]. (3R)-3-Hydroxyoctadecanoyl-[acyl-carrier protein] <=> (2E)-Octadecenoyl-[acp] + H2O (R07764, EC 2.3.1.-, 4.2.1.-). Catalysed by 3-hydroxyacyl-[acyl-carrier-protein] dehydratase: fabZ.
* (2E)-Octadecenoyl-[acp] <=> Octadecanoyl-[acyl-carrier protein]. (2E)-Octadecenoyl-[acp] + NADH + H+ <=> Octadecanoyl-[acyl-carrier protein] + NAD+ (R07765, EC 1.3.1.9). Catalysed by enoyl-[acyl-carrier protein] reductase I: NMBB_0375.
* Retinol <=> Retinal. Retinol + NAD+ <=> Retinal + NADH + H+ (R02124, EC 1.1.1.1). Catalysed by S-(hydroxymethyl)glutathione dehydrogenase / alcohol dehydrogenase: NMBB_1436; alcohol dehydrogenase, propanol-preferring: adhA (NMBB_0595).
* CoA <=> Acyl-carrier protein. CoA + Apo-[acyl-carrier protein] <=> Adenosine 3',5'-bisphosphate + Acyl-carrier protein (R01625, EC 2.7.8.7). Catalysed by holo-[acyl-carrier protein] synthase: NMBB_0499.
* Propanoyl-CoA <=> Propanoyl phosphate. Propanoyl-CoA + Orthophosphate <=> Propanoyl phosphate + CoA (R00921, EC 2.3.1.8). Catalysed by phosphate acetyltransferase: hisH.
* Fumarate <=> L-Aspartate. L-Aspartate <=> Fumarate + Ammonia (R00490, EC 4.3.1.1). Catalysed by aspartate ammonia-lyase: NMBB_1375.
* L-Glutamate <=> L-Glutamine. L-Glutamine + H2O <=> L-Glutamate + Ammonia (R00256, EC 6.3.5.5). Catalysed by carbamoyl-phosphate synthase large subunit: NMBB_2117; carbamoyl-phosphate synthase small subunit: NMBB_2113.
* L-Glutamate <=> D-Glutamate (R00260, EC 5.1.1.3). Catalysed by glutamate racemase: murI (NMBB_0505).
* L-Glutamate <=> (S)-1-Pyrroline-5-carboxylate. (S)-1-Pyrroline-5-carboxylate + NAD+ + 2 H2O <=> L-Glutamate + NADH + H+ (R00707, EC 1.2.1.88). Catalysed by RHH-type transcriptional regulator, proline utilization regulon repressor / proline dehydrogenase / delta 1-pyrroline-5-carboxylate dehydrogenase: putA.
* 2-Oxoglutarate <=> L-Glutamate. L-Glutamate + NAD+ + H2O <=> 2-Oxoglutarate + Ammonia + NADH + H+ (R00243, EC 1.4.1.2). Catalysed by glutamate dehydrogenase: gluD (NMBB_1068).
* (4R)-4-Hydroxy-2-oxoglutarate <=> L-erythro-4-Hydroxyglutamate. L-erythro-4-Hydroxyglutamate + 2-Oxoglutarate <=> (4R)-4-Hydroxy-2-oxoglutarate + L-Glutamate (R05052, EC 2.6.1.1). Catalysed by aspartate aminotransferase: NMBB_0585.
* L-erythro-4-Hydroxyglutamate <=> L-1-Pyrroline-3-hydroxy-5-carboxylate. L-1-Pyrroline-3-hydroxy-5-carboxylate + NAD+ + 2 H2O <=> L-erythro-4-Hydroxyglutamate + NADH + H+ (R04444, EC 1.2.1.88). Catalysed by RHH-type transcriptional regulator, proline utilization regulon repressor / proline dehydrogenase / delta 1-pyrroline-5-carboxylate dehydrogenase: putA.
* L-erythro-4-Hydroxyglutamate <=> L-1-Pyrroline-3-hydroxy-5-carboxylate. L-1-Pyrroline-3-hydroxy-5-carboxylate + NADP+ + 2 H2O <=> L-erythro-4-Hydroxyglutamate + NADPH + H+ (R04445, EC 1.2.1.88). Catalysed by RHH-type transcriptional regulator, proline utilization regulon repressor / proline dehydrogenase / delta 1-pyrroline-5-carboxylate dehydrogenase: putA.
* L-erythro-4-Hydroxyglutamate <=> L-4-Hydroxyglutamate semialdehyde. L-erythro-4-Hydroxyglutamate + NADH + H+ <=> L-4-Hydroxyglutamate semialdehyde + NAD+ + H2O (R05051, EC 1.2.1.88). Catalysed by RHH-type transcriptional regulator, proline utilization regulon repressor / proline dehydrogenase / delta 1-pyrroline-5-carboxylate dehydrogenase: putA.
* Glycolaldehyde <=> Glycolate. Glycolaldehyde + NAD+ + H2O <=> Glycolate + NADH + H+ (R01333, EC 1.2.1.21). Catalysed by lactaldehyde dehydrogenase / glycolaldehyde dehydrogenase: NMBB_2252.
* Pyruvate <=> (S)-Lactate. (S)-Lactate + 2 Ferricytochrome c <=> Pyruvate + 2 Ferrocytochrome c + 2 H+ (R00196, EC 1.1.2.3). Catalysed by L-lactate dehydrogenase (cytochrome): NMBB_1528.
* Methylglyoxal <=> Pyruvate. Methylglyoxal + NAD+ + H2O <=> Pyruvate + NADH + H+ (R00203, EC 1.2.1.22). Catalysed by lactaldehyde dehydrogenase / glycolaldehyde dehydrogenase: NMBB_2252.
* Pyruvate <=> Acetyl-CoA. Pyruvate + CoA + NAD+ <=> Acetyl-CoA + CO2 + NADH + H+ (R00209, EC 1.2.1.104). Catalysed by pyruvate dehydrogenase E1 component: NMBB_1482; dihydrolipoyl dehydrogenase: NMBB_1485, NMBB_1673, NMBB_1683; pyruvate dehydrogenase E2 component (dihydrolipoyllysine-residue acetyltransferase): NMBB_1484.
* Pyruvate <=> (R)-Lactate. (R)-Lactate + NAD+ <=> Pyruvate + NADH + H+ (R00704, EC 1.1.1.28). Catalysed by D-lactate dehydrogenase (quinone): NMBB_1621; D-lactate dehydrogenase: NMBB_1937.
* L-Cysteate <=> 3-Sulfopyruvate. L-Cysteate + 2-Oxoglutarate <=> 3-Sulfopyruvate + L-Glutamate (R02433, EC 2.6.1.1). Catalysed by aspartate aminotransferase: NMBB_0585.
* D-Alanine <=> D-Alanyl-D-alanine. ATP + 2 D-Alanine <=> ADP + Orthophosphate + D-Alanyl-D-alanine (R01150, EC 6.3.2.4). Catalysed by D-alanine-D-alanine ligase: NMBB_0465.
* 3-Sulfinylpyruvate <=> 3-Sulfino-L-alanine. 3-Sulfino-L-alanine + 2-Oxoglutarate <=> 3-Sulfinylpyruvate + L-Glutamate (R02619, EC 2.6.1.1). Catalysed by aspartate aminotransferase: NMBB_0585.
* L-Cysteine + [Enzyme]-cysteine <=> [Enzyme]-S-sulfanylcysteine. [Enzyme]-cysteine + L-Cysteine <=> [Enzyme]-S-sulfanylcysteine + L-Alanine (R07460, EC 2.8.1.7). Catalysed by cysteine desulfurase: nifS (NMBB_1530).
* Pyruvate <=> (R)-Lactate. (R)-Lactate + Quinone <=> Pyruvate + Hydroquinone (R11591, EC 1.1.5.12). Catalysed by D-lactate dehydrogenase (quinone): NMBB_1621.
* Mercaptopyruvate <=> L-Cysteine. L-Cysteine + 2-Oxoglutarate <=> Mercaptopyruvate + Glutamate (R00896, EC 2.6.1.1). Catalysed by aspartate aminotransferase: NMBB_0585.
* Phosphoenolpyruvate <=> Pyruvate. Nucleoside triphosphate + Pyruvate <=> NDP + Phosphoenolpyruvate (R02320, EC 2.7.1.40). Catalysed by pyruvate kinase: NMBB_0098.
* Oxaloacetate <=> L-Aspartate. L-Aspartate + H2O + Oxygen <=> Oxaloacetate + Ammonia + Hydrogen peroxide (R00357, EC 1.4.3.16). Catalysed by L-aspartate oxidase: NMBB_0431.
* Glyoxylate <=> Glycolate. Glycolate + NAD+ <=> Glyoxylate + NADH + H+ (R00717, EC 1.1.1.29). Catalysed by glycerate dehydrogenase: NMBB_0032.
* 2-Oxoglutarate <=> Succinyl-CoA. 2-Oxoglutarate + CoA + NAD+ <=> Succinyl-CoA + CO2 + NADH + H+ (R08549, EC 1.2.1.105). Catalysed by 2-oxoglutarate dehydrogenase E1 component: sucA; dihydrolipoyl dehydrogenase: NMBB_1485, NMBB_1673, NMBB_1683; 2-oxoglutarate dehydrogenase E2 component (dihydrolipoamide succinyltransferase): NMBB_1674.
* (S)-3-Hydroxyisobutyrate <=> (S)-Methylmalonate semialdehyde. (S)-3-Hydroxyisobutyrate + NAD+ <=> (S)-Methylmalonate semialdehyde + NADH + H+ (R05066, EC 1.1.1.31). Catalysed by 3-hydroxyisobutyrate dehydrogenase: NMBB_1814.
* (9Z,12Z,15Z)-Octadecatrienoic acid <=> Phosphatidylcholine. Phosphatidylcholine + H2O <=> 1-Acyl-sn-glycero-3-phosphocholine + (9Z,12Z,15Z)-Octadecatrienoic acid (R07859, EC 3.1.1.4). Catalysed by phospholipase A1/A2: NMBB_391.
* (9Z,12Z,15Z)-Octadecatrienoic acid <=> Phosphatidylcholine. Phosphatidylcholine + H2O <=> 2-Acyl-sn-glycero-3-phosphocholine + (9Z,12Z,15Z)-Octadecatrienoic acid (R07860, EC 3.1.1.32). Catalysed by phospholipase A1/A2: NMBB_391.
* D-Phenylalanine <=> Phenylpyruvate. D-Phenylalanine + H2O + Quinone <=> Phenylpyruvate + Ammonia + Hydroquinone (R01374, EC 1.4.5.1). Catalysed by D-amino-acid dehydrogenase: NMBB_0182.
* 4-Hydroxyphenylacetate <=> 3,4-Dihydroxyphenylacetate. 4-Hydroxyphenylacetate + Oxygen + NADH + H+ <=> 3,4-Dihydroxyphenylacetate + NAD+ + H2O (R02698, EC 1.14.14.9). Catalysed by flavin reductase (NADH): NMBB_2105.
* Itaconate <=> Itaconyl-CoA. ATP + Itaconate + CoA <=> ADP + Orthophosphate + Itaconyl-CoA (R02404, EC 6.2.1.5). Catalysed by succinyl-CoA synthetase alpha subunit: NMBB_1670; succinyl-CoA synthetase beta subunit: NMBB_1671.
* GTP <=> Guanosine 3'-diphosphate 5'-triphosphate. ATP + GTP <=> AMP + Guanosine 3'-diphosphate 5'-triphosphate (R00429, EC 2.7.6.5). Catalysed by GTP pyrophosphokinase: NMBB_1986; GTP diphosphokinase / guanosine-3',5'-bis(diphosphate) 3'-diphosphatase: NMBB_1904.
* Guanosine 3'-diphosphate 5'-triphosphate <=> Guanosine 3',5'-bis(diphosphate). Guanosine 3'-diphosphate 5'-triphosphate + H2O <=> Guanosine 3',5'-bis(diphosphate) + Orthophosphate (R03409, EC 3.6.1.11, 3.6.1.40). Catalysed by exopolyphosphatase / guanosine-5'-triphosphate,3'-diphosphate pyrophosphatase: NMBB_1078.
* Guanosine 3',5'-bis(diphosphate) <=> GDP. Guanosine 3',5'-bis(diphosphate) + H2O <=> GDP + Diphosphate (R00336, EC 3.1.7.2). Catalysed by GTP diphosphokinase / guanosine-3',5'-bis(diphosphate) 3'-diphosphatase: NMBB_1904.
* GDP <=> GTP. GTP + Pyruvate <=> GDP + Phosphoenolpyruvate (R00430, EC 2.7.1.40). Catalysed by pyruvate kinase: NMBB_0098.
* Guanine <=> GMP. GMP + Diphosphate <=> Guanine + 5-Phospho-alpha-D-ribose 1-diphosphate (R01229, EC 2.4.2.8). Catalysed by hypoxanthine phosphoribosyltransferase: NMBB_2352.
* Xanthine <=> Xanthosine 5'-phosphate. Xanthosine 5'-phosphate + Diphosphate <=> Xanthine + 5-Phospho-alpha-D-ribose 1-diphosphate (R02142, EC 2.4.2.8). Catalysed by hypoxanthine phosphoribosyltransferase: NMBB_2352.
* Xanthosine 5'-phosphate <=> Xanthosine. Xanthosine 5'-phosphate + H2O <=> Xanthosine + Orthophosphate (R02719, EC 3.1.3.5). Catalysed by 5'/3'-nucleotidase: NMBB_1061.
* dGTP <=> dGMP. dGTP + H2O <=> dGMP + Diphosphate (R01855, EC 3.6.1.-). Catalysed by XTP/dITP diphosphohydrolase: NMBB_0714.
* Deoxyguanosine <=> dGMP. dGMP + H2O <=> Deoxyguanosine + Orthophosphate (R01968, EC 3.1.3.5). Catalysed by 5'/3'-nucleotidase: NMBB_1061.
* Dihydrofolate <=> Folate. Dihydrofolate + NAD+ <=> Folate + NADH + H+ (R02235, EC 1.5.1.3). Catalysed by dihydrofolate reductase: NMBB_0341.
* Folate <=> Tetrahydrofolate. Tetrahydrofolate + 2 NAD+ <=> Folate + 2 NADH + 2 H+ (R00937, EC 1.5.1.3). Catalysed by dihydrofolate reductase: NMBB_0341.
* Folinic acid <=> 5,10-Methenyltetrahydrofolate. ATP + Folinic acid + H+ <=> ADP + Orthophosphate + 5,10-Methenyltetrahydrofolate (R02301, EC 6.3.3.2). Catalysed by 5-formyltetrahydrofolate cyclo-ligase: NMBB_2412.
* Tetrahydrofolate <=> 10-Formyltetrahydrofolate. L-Methionyl-tRNA + 10-Formyltetrahydrofolate <=> Tetrahydrofolate + N-Formylmethionyl-tRNA (R03940, EC 2.1.2.9). Catalysed by methionyl-tRNA formyltransferase: NMBB_0117.
* Tetrahydrofolate <=> 5,10-Methenyltetrahydrofolate. 5'-Phosphoribosylglycinamide + 5,10-Methenyltetrahydrofolate + H2O <=> 5'-Phosphoribosyl-N-formylglycinamide + Tetrahydrofolate (R04326, EC 2.1.2.2). Catalysed by phosphoribosylglycinamide formyltransferase 1: NMBB_1795.
* Folate <=> Tetrahydrofolate. Tetrahydrofolate + 2 NADP+ <=> Folate + 2 NADPH + 2 H+ (R00940, EC 1.5.1.3). Catalysed by dihydrofolate reductase: NMBB_0341.
* Dihydrofolate <=> Folate. Dihydrofolate + NADP+ <=> Folate + NADPH + H+ (R02236, EC 1.5.1.3). Catalysed by dihydrofolate reductase: NMBB_0341.
* Thiosulfate <=> Sulfite. Thiosulfate + Cyanide ion <=> Sulfite + Thiocyanate (R01931, EC 2.8.1.1). Catalysed by thiosulfate sulfurtransferase: NMBB_0888.
* Adenosine <=> Adenine. Adenosine + Orthophosphate <=> Adenine + alpha-D-Ribose 1-phosphate (R01561, EC 2.4.2.1). Catalysed by purine-nucleoside/S-methyl-5'-thioadenosine phosphorylase / adenosine deaminase: NMBB_0795.
* AMP <=> Adenine. AMP + Diphosphate <=> Adenine + 5-Phospho-alpha-D-ribose 1-diphosphate (R00190, EC 2.4.2.7). Catalysed by adenine phosphoribosyltransferase: NMBB_1907.
* dATP <=> dADP. dATP + Pyruvate <=> dADP + Phosphoenolpyruvate (R01138, EC 2.7.1.40). Catalysed by pyruvate kinase: NMBB_0098.
* dADP <=> dAMP. ATP + dAMP <=> ADP + dADP (R01547, EC 2.7.4.3). Catalysed by adenylate kinase: NMBB_0923.
* dAMP <=> Deoxyadenosine. dAMP + H2O <=> Deoxyadenosine + Orthophosphate (R02088, EC 3.1.3.5). Catalysed by 5'/3'-nucleotidase: NMBB_1061.
* L-Methionine <=> L-Methionine S-oxide. L-Methionine + Thioredoxin disulfide + H2O <=> L-Methionine S-oxide + Thioredoxin (R02025, EC 1.8.4.14). Catalysed by L-methionine (R)-S-oxide reductase: NMBB_2151.
* 1-(5'-Phosphoribosyl)-5-amino-4-imidazolecarboxamide <=> 5-Amino-4-imidazolecarboxyamide. 1-(5'-Phosphoribosyl)-5-amino-4-imidazolecarboxamide + Diphosphate <=> 5-Amino-4-imidazolecarboxyamide + 5-Phospho-alpha-D-ribose 1-diphosphate (R04378, EC 2.4.2.7). Catalysed by adenine phosphoribosyltransferase: NMBB_1907.
* IMP <=> Hypoxanthine. IMP + Diphosphate <=> Hypoxanthine + 5-Phospho-alpha-D-ribose 1-diphosphate (R01132, EC 2.4.2.8). Catalysed by hypoxanthine phosphoribosyltransferase: NMBB_2352.
* Dimethylallyl diphosphate <=> tRNA containing 6-isopentenyladenosine. Dimethylallyl diphosphate + tRNA adenine <=> Diphosphate + tRNA containing 6-isopentenyladenosine (R01122, EC 2.5.1.75). Catalysed by tRNA dimethylallyltransferase: NMBB_1699.
* 3-Methyl-2-oxobutanoic acid <=> L-Valine. L-Valine + Pyruvate <=> 3-Methyl-2-oxobutanoic acid + L-Alanine (R01215, EC 2.6.1.66). Catalysed by valine--pyruvate aminotransferase: NMBB_2080; alanine-synthesizing transaminase: NMBB_1071.
* D-Fructose 1-phosphate <=> Glycerone phosphate. D-Fructose 1-phosphate <=> Glycerone phosphate + D-Glyceraldehyde (R02568, EC 4.1.2.13). Catalysed by fructose-bisphosphate aldolase, class II: cbbA.
* D-Mannose <=> D-Mannose 6-phosphate. Protein N(pi)-phospho-L-histidine + D-Mannose <=> Protein histidine + D-Mannose 6-phosphate (R02630, EC 2.7.1.191). Catalysed by mannose PTS system EIIA component: NMBB_2350.
* alpha-D-Glucose <=> beta-D-Glucose (R01602, EC 5.1.3.3). Catalysed by aldose 1-epimerase: galM.
* beta-D-Glucose <=> beta-D-Glucose 6-phosphate. ATP + beta-D-Glucose <=> ADP + beta-D-Glucose 6-phosphate (R01600, EC 2.7.1.2). Catalysed by glucokinase: NMBB_1542.
* CTP <=> CMP. CTP + H2O <=> CMP + Diphosphate (R00515, EC 3.6.1.-). Catalysed by nucleoside triphosphate pyrophosphatase: yhdE (NMBB_0661).
* CMP <=> Cytidine. CMP + H2O <=> Cytidine + Orthophosphate (R00511, EC 3.1.3.5). Catalysed by 5'/3'-nucleotidase: NMBB_1061.
* CDP <=> CMP. ATP + CMP <=> ADP + CDP (R00512, EC 2.7.4.25). Catalysed by CMP/dCMP kinase: NMBB_1431.
* dCTP <=> dUTP. dCTP + H2O <=> dUTP + Ammonia (R02325, EC 3.5.4.13). Catalysed by dCTP deaminase: dcd (NMBB_0953).
* dUDP <=> dUMP. ATP + dUMP <=> ADP + dUDP (R02098, EC 2.7.4.9). Catalysed by dTMP kinase: NMBB_0749.
* L-Serine <=> Dehydroalanine. L-Serine <=> Dehydroalanine + H2O (R00590, EC 4.3.1.17). Catalysed by L-serine dehydratase: NMBB_0224.
* L-Serine <=> 5,10-Methylenetetrahydromethanopterin. L-Serine + 5,6,7,8-Tetrahydromethanopterin <=> 5,10-Methylenetetrahydromethanopterin + Glycine + H2O (R09099, EC 2.1.2.1). Catalysed by glycine hydroxymethyltransferase: NMBB_1184.
* N-Acetyl-D-glucosamine <=> N-Acetyl-alpha-D-glucosamine 1-phosphate. N-Acetyl-D-glucosamine + ATP <=> N-Acetyl-alpha-D-glucosamine 1-phosphate + ADP (R08968, EC 2.7.1.162, 2.7.1.-). Catalysed by N-acetylmuramate 1-kinase: NMBB_0305.
* Chitobiose <=> N-Acetyl-D-glucosamine. Chitobiose + H2O <=> 2 N-Acetyl-D-glucosamine (R00022, EC 3.2.1.52). Catalysed by beta-N-acetylhexosaminidase: NMBB_0571.
* Uroporphyrinogen I <=> Coproporphyrinogen I. Uroporphyrinogen I <=> Coproporphyrinogen I + 4 CO2 (R04972, EC 4.1.1.37). Catalysed by uroporphyrinogen decarboxylase: NMBB_0882.
* Hydroxyproline <=> L-1-Pyrroline-3-hydroxy-5-carboxylate. Hydroxyproline + NAD+ <=> L-1-Pyrroline-3-hydroxy-5-carboxylate + NADH + H+ (R03291, EC 1.5.1.2). Catalysed by pyrroline-5-carboxylate reductase: proC.
* Hydroxyproline <=> L-1-Pyrroline-3-hydroxy-5-carboxylate. Hydroxyproline + NADP+ <=> L-1-Pyrroline-3-hydroxy-5-carboxylate + NADPH + H+ (R03293, EC 1.5.1.2). Catalysed by pyrroline-5-carboxylate reductase: proC.
* alpha-D-Ribose 1-phosphate <=> D-Ribose 5-phosphate (R01057, EC 5.4.2.2). Catalysed by phosphomannomutase / phosphoglucomutase: NMBB_0894.
* UMP <=> UTP. UTP + H2O <=> UMP + Diphosphate (R00662, EC 3.6.1.-). Catalysed by nucleoside triphosphate pyrophosphatase: yhdE.
* UMP <=> Uridine. UMP + H2O <=> Uridine + Orthophosphate (R00963, EC 3.1.3.5). Catalysed by 5'/3'-nucleotidase: NMBB_1061.
* UMP <=> Uracil. UMP + Diphosphate <=> Uracil + 5-Phospho-alpha-D-ribose 1-diphosphate (R00966, EC 2.4.2.9). Catalysed by uracil phosphoribosyltransferase: NMBB_0875.
* Thiamin diphosphate <=> Thiamin monophosphate. Thiamin diphosphate + H2O <=> Thiamin monophosphate + Orthophosphate (R00615, EC 3.6.1.-). Catalysed by ribosome biogenesis GTPase / thiamine phosphate phosphatase: NMBB_0286.
* Thiamin diphosphate <=> Thiamin triphosphate. Thiamin diphosphate + ADP <=> Thiamin triphosphate + AMP (R11319, EC 2.7.4.3). Catalysed by adenylate kinase: NMBB_0923.
* Inositol 1-phosphate <=> myo-Inositol. Inositol 1-phosphate + H2O <=> myo-Inositol + Orthophosphate (R01185, EC 3.1.3.25). Catalysed by myo-inositol-1(or 4)-monophosphatase: suhB, NMBB_2196.
* 2-Polyprenyl-6-methoxy-1,4-benzoquinone <=> 2-Polyprenyl-3-methyl-6-methoxy-1,4-benzoquinone. 2-Polyprenyl-6-methoxy-1,4-benzoquinone + S-Adenosyl-L-methionine <=> 2-Polyprenyl-3-methyl-6-methoxy-1,4-benzoquinone + S-Adenosyl-L-homocysteine (R08774). Catalysed by demethylmenaquinone methyltransferase / 2-methoxy-6-polyprenyl-1,4-benzoquinol methylase: NMBB_0841.
* meso-2,6-Diaminoheptanedioate <=> UDP-N-acetylmuramoyl-L-alanyl-gamma-D-glutamyl-meso-2,6-diaminopimelate. ATP + UDP-N-acetylmuramoyl-L-alanyl-D-glutamate + meso-2,6-Diaminoheptanedioate <=> ADP + Orthophosphate + UDP-N-acetylmuramoyl-L-alanyl-gamma-D-glutamyl-meso-2,6-diaminopimelate (R02788, EC 6.3.2.13). Catalysed by UDP-N-acetylmuramoyl-L-alanyl-D-glutamate--2,6-diaminopimelate ligase: NMBB_0456.
* UDP-N-acetylmuramoyl-L-alanyl-gamma-D-glutamyl-meso-2,6-diaminopimelate <=> UDP-N-acetylmuramoyl-L-alanyl-D-glutamyl-6-carboxy-L-lysyl-D-alanyl-D-alanine. ATP + UDP-N-acetylmuramoyl-L-alanyl-gamma-D-glutamyl-meso-2,6-diaminopimelate + D-Alanyl-D-alanine <=> ADP + Orthophosphate + UDP-N-acetylmuramoyl-L-alanyl-D-glutamyl-6-carboxy-L-lysyl-D-alanyl-D-alanine (R04617, EC 6.3.2.10). Catalysed by UDP-N-acetylmuramoyl-tripeptide--D-alanyl-D-alanine ligase: NMBB_0457.
* UDP-N-acetylmuramoyl-L-alanyl-D-glutamyl-6-carboxy-L-lysyl-D-alanyl-D-alanine <=> Undecaprenyl-diphospho-N-acetylmuramoyl-L-alanyl-D-glutamyl-meso-2,6-diaminopimeloyl-D-alanyl-D-alanine. UDP-N-acetylmuramoyl-L-alanyl-D-glutamyl-6-carboxy-L-lysyl-D-alanyl-D-alanine + di-trans,poly-cis-Undecaprenyl phosphate <=> UMP + Undecaprenyl-diphospho-N-acetylmuramoyl-L-alanyl-D-glutamyl-meso-2,6-diaminopimeloyl-D-alanyl-D-alanine (R05630, EC 2.7.8.13). Catalysed by phospho-N-acetylmuramoyl-pentapeptide-transferase: NMBB_0459.
* Undecaprenyl-diphospho-N-acetylmuramoyl-L-alanyl-D-glutamyl-meso-2,6-diaminopimeloyl-D-alanyl-D-alanine <=> Undecaprenyl-diphospho-N-acetylmuramoyl-(N-acetylglucosamine)-L-alanyl-D-glutamyl-meso-2,6-diaminopimeloyl-D-alanyl-D-alanine. Undecaprenyl-diphospho-N-acetylmuramoyl-L-alanyl-D-glutamyl-meso-2,6-diaminopimeloyl-D-alanyl-D-alanine + UDP-N-acetyl-alpha-D-glucosamine <=> Undecaprenyl-diphospho-N-acetylmuramoyl-(N-acetylglucosamine)-L-alanyl-D-glutamyl-meso-2,6-diaminopimeloyl-D-alanyl-D-alanine + UDP (R05032, EC 2.4.1.227). Catalysed by UDP-N-acetylglucosamine--N-acetylmuramyl-(pentapeptide) pyrophosphoryl-undecaprenol N-acetylglucosamine transferase: murG (NMBB_0463).
* O-Succinyl-L-homoserine <=> 2-Oxobutanoate. O-Succinyl-L-homoserine + H2O <=> 2-Oxobutanoate + Succinate + Ammonia (R00999, EC 2.5.1.48). Catalysed by cystathionine gamma-synthase: metB.
